One subsystem of SoFBA (taritkonuntakiet/dphil-fba-models), a genome-scale metabolic model of an organism or community that the file does not name: 8 reactions and 10 genes.

1. RXN-6902:NIL, EC 2.6.1.19
   PYRUVATE + 4-AMINO-BUTYRATE → SUCC-S-ALD + L-ALPHA-ALANINE  (mitochondrion)
   Genes: (SOLYC12G006470.1) or (SOLYC08G014610.2) or (SOLYC07G043310.2) or (SOLYC12G006450.1)

2. SUCCINATE-SEMIALDEHYDE-DEHYDROGENASE-RXN:Succinate-semialdehyde dehydrogenase, EC 1.2.1.24
   NAD + WATER + SUCC-S-ALD → SUC + 2 PROTON + NADH  (mitochondrion)
   Genes: SOLYC09G090700.1

3. GABATRANSAM-RXN:4-aminobutyrate aminotransferase, EC 2.6.1.19
   4-AMINO-BUTYRATE + 2-KETOGLUTARATE → SUCC-S-ALD + GLT  (mitochondrion)
   Genes: (SOLYC12G006470.1) or (SOLYC08G014610.2) or (SOLYC07G043310.2) or (SOLYC12G006450.1)

4. GLUTDECARBOX-RXN:Glutamate decarboxylase, EC 4.1.1.15
   PROTON + GLT → CARBON-DIOXIDE + 4-AMINO-BUTYRATE  (cytosol)
   Genes: (SOLYC01G005000.2) or (SOLYC04G025530.2) or (SOLYC03G098240.2) or (SOLYC11G011920.1) or (SOLYC05G054050.2)

5. RXN-6902:NIL, EC 2.6.1.19
   PYRUVATE + 4-AMINO-BUTYRATE → SUCC-S-ALD + L-ALPHA-ALANINE  (mitochondrion)
   Genes: (SOLYC12G006470.1) or (SOLYC08G014610.2) or (SOLYC07G043310.2) or (SOLYC12G006450.1)

6. SUCCINATE-SEMIALDEHYDE-DEHYDROGENASE-RXN:Succinate-semialdehyde dehydrogenase, EC 1.2.1.24
   WATER + SUCC-S-ALD + NAD → SUC + NADH + 2 PROTON  (mitochondrion)
   Genes: SOLYC09G090700.1

7. GABATRANSAM-RXN:4-aminobutyrate aminotransferase, EC 2.6.1.19
   2-KETOGLUTARATE + 4-AMINO-BUTYRATE → SUCC-S-ALD + GLT  (mitochondrion)
   Genes: (SOLYC12G006470.1) or (SOLYC08G014610.2) or (SOLYC07G043310.2) or (SOLYC12G006450.1)

8. GLUTDECARBOX-RXN:Glutamate decarboxylase, EC 4.1.1.15
   GLT + PROTON → CARBON-DIOXIDE + 4-AMINO-BUTYRATE  (cytosol)
   Genes: (SOLYC01G005000.2) or (SOLYC04G025530.2) or (SOLYC03G098240.2) or (SOLYC11G011920.1) or (SOLYC05G054050.2)

Genes: SOLYC12G006470.1, SOLYC08G014610.2, SOLYC07G043310.2, SOLYC12G006450.1, SOLYC01G005000.2, SOLYC04G025530.2, SOLYC03G098240.2, SOLYC11G011920.1, SOLYC05G054050.2, SOLYC09G090700.1

Subsystem: glutamate degradation IV